A KEGG organism pathway
Organism: Methylophaga marina (Prokaryotes > Bacteria > other Gammaproteobacteria > Methylophaga) (part 5 of 6)
Derived from the reference map by orthology, which does not show that the pathway is active here.

Further reactions:
  Ubiquinone + NADH + H+ => Ubiquinol + NAD+. Ubiquinone + NADH + H+ + 4 H+ <=> Ubiquinol + NAD+ + 4 H+ (R11945, EC 7.1.1.2). Catalysed by NADH-quinone oxidoreductase subunit A: nuoA (GCM100_23770); NADH-quinone oxidoreductase subunit B: nuoB1 (GCM100_23780); NADH-quinone oxidoreductase subunit C: nuoC (GCM100_23790); NADH-quinone oxidoreductase subunit D: nuoD (GCM100_23800); NADH-quinone oxidoreductase subunit E: nuoE (GCM100_23810); NADH-quinone oxidoreductase subunit F: nuoF (GCM100_23820); NADH-quinone oxidoreductase subunit G: nuoG (GCM100_23830); NADH-quinone oxidoreductase subunit H: nuoH (GCM100_23840); NADH-quinone oxidoreductase subunit I: nuoI (GCM100_23850); NADH-quinone oxidoreductase subunit J: nuoJ (GCM100_23860); NADH-quinone oxidoreductase subunit K: nuoK (GCM100_23870); NADH-quinone oxidoreductase subunit L: nuoL (GCM100_23880); NADH-quinone oxidoreductase subunit M: GCM100_23890; NADH-quinone oxidoreductase subunit N: nuoN (GCM100_23910).
  D-Ribose 5-phosphate <=> 5-Phospho-alpha-D-ribose 1-diphosphate. ATP + D-Ribose 5-phosphate <=> AMP + 5-Phospho-alpha-D-ribose 1-diphosphate (R01049, EC 2.7.6.1). Catalysed by ribose-phosphate pyrophosphokinase: GCM100_02750, prs (GCM100_13050).
  Thiosulfate <=> Sulfate. Thiosulfate + 5 H2O + 8 Ferricytochrome c <=> 2 Sulfate + 8 Ferrocytochrome c + 10 H+ (R10151). Catalysed by sulfane dehydrogenase subunit SoxC: GCM100_19960; sulfur-oxidizing protein SoxY: GCM100_01530, GCM100_12040, soxY (GCM100_21100); sulfur-oxidizing protein SoxZ: GCM100_21110; S-disulfanyl-L-cysteine oxidoreductase SoxD: GCM100_19950.
  Hydrogen sulfide <=> Sulfur. Hydrogen sulfide + 2 Ferricytochrome c <=> Sulfur + 2 Ferrocytochrome c + 2 H+ (R09499, EC 1.8.2.3). Catalysed by sulfide dehydrogenase [flavocytochrome c] flavoprotein chain: fccB-2 (GCM100_24300).
  2-Oxoadipate <=> Glutaryl-CoA. 2-Oxoadipate + CoA + NAD+ <=> Glutaryl-CoA + CO2 + NADH + H+ (R01933, EC 1.2.1.-). Catalysed by dihydrolipoyl dehydrogenase: GCM100_09070, lpdA.
  Malonyl-[acyl-carrier protein] + Hexadecanoyl-[acp] <=> 3-Oxostearoyl-[acp]. Hexadecanoyl-[acp] + Malonyl-[acyl-carrier protein] <=> 3-Oxostearoyl-[acp] + Acyl-carrier protein + CO2 (R07762, EC 2.3.1.179, 2.3.1.41). Catalysed by 3-oxoacyl-[acyl-carrier-protein] synthase I: fabB, GCM100_19660; 3-oxoacyl-[acyl-carrier-protein] synthase II: fabF_1, fabF_2.
  3-Oxostearoyl-[acp] <=> (3R)-3-Hydroxyoctadecanoyl-[acyl-carrier protein]. 3-Oxostearoyl-[acp] + NADPH + H+ <=> (3R)-3-Hydroxyoctadecanoyl-[acyl-carrier protein] + NADP+ (R07763, EC 1.1.1.100). Catalysed by 3-oxoacyl-[acyl-carrier protein] reductase: fabG_1, fabG_3, fabG_4.
  (3R)-3-Hydroxyoctadecanoyl-[acyl-carrier protein] <=> (2E)-Octadecenoyl-[acp]. (3R)-3-Hydroxyoctadecanoyl-[acyl-carrier protein] <=> (2E)-Octadecenoyl-[acp] + H2O (R07764, EC 2.3.1.-, 4.2.1.-). Catalysed by 3-hydroxyacyl-[acyl-carrier-protein] dehydratase: fabZ.
  (2E)-Octadecenoyl-[acp] <=> Octadecanoyl-[acyl-carrier protein]. (2E)-Octadecenoyl-[acp] + NADH + H+ <=> Octadecanoyl-[acyl-carrier protein] + NAD+ (R07765, EC 1.3.1.9). Catalysed by enoyl-[acyl-carrier protein] reductase I: GCM100_03780.
  CoA <=> Acyl-carrier protein. CoA + Apo-[acyl-carrier protein] <=> Adenosine 3',5'-bisphosphate + Acyl-carrier protein (R01625, EC 2.7.8.7). Catalysed by holo-[acyl-carrier protein] synthase: acpS (GCM100_05750).
  Pantetheine 4'-phosphate <=> Dephospho-CoA. Dephospho-CoA + H2O <=> Pantetheine 4'-phosphate + AMP (R03036, EC 3.6.1.9). Catalysed by nucleoside triphosphate diphosphatase: GCM100_02690.
  2,5-Dichloro-4-oxohex-2-enedioate <=> 2,5-Dichloro-carboxymethylenebut-2-en-4-olide. 2,5-Dichloro-carboxymethylenebut-2-en-4-olide + H2O <=> 2,5-Dichloro-4-oxohex-2-enedioate (R06835, EC 3.1.1.45). Catalysed by carboxymethylenebutenolidase: GCM100_01460.
  L-Glutamate <=> L-Glutamine. L-Glutamine + H2O <=> L-Glutamate + Ammonia (R00256, EC 6.3.5.5). Catalysed by carbamoyl-phosphate synthase large subunit: carB; carbamoyl-phosphate synthase small subunit: carA.
  L-Glutamate <=> D-Glutamate (R00260, EC 5.1.1.3). Catalysed by glutamate racemase: murI (GCM100_28260).
  2-Oxoglutarate <=> L-Glutamate. 2 L-Glutamate + NADP+ <=> L-Glutamine + 2-Oxoglutarate + NADPH + H+ (R00114, EC 1.4.1.13). Catalysed by glutamate synthase (NADPH) large chain: gltB; glutamate synthase (NADPH) small chain: gltD.
  (4R)-4-Hydroxy-2-oxoglutarate <=> L-erythro-4-Hydroxyglutamate. L-erythro-4-Hydroxyglutamate + 2-Oxoglutarate <=> (4R)-4-Hydroxy-2-oxoglutarate + L-Glutamate (R05052, EC 2.6.1.1). Catalysed by aspartate aminotransferase: aatA.
  (4R)-4-Hydroxy-2-oxoglutarate <=> L-erythro-4-Hydroxyglutamate. D-Aspartate + (4R)-4-Hydroxy-2-oxoglutarate <=> Oxaloacetate + L-erythro-4-Hydroxyglutamate (R05053, EC 2.6.1.21). Catalysed by D-alanine transaminase: GCM100_24260.
  Acetate <=> Acetyl adenylate. ATP + Acetate <=> Diphosphate + Acetyl adenylate (R00316, EC 6.2.1.1). Catalysed by acetyl-CoA synthetase: GCM100_02660.
  Acetyl adenylate <=> Acetyl-CoA. Acetyl adenylate + CoA <=> AMP + Acetyl-CoA (R00236, EC 6.2.1.1). Catalysed by acetyl-CoA synthetase: GCM100_02660.
  Acetaldehyde <=> Acetate. Acetaldehyde + NAD+ + H2O <=> Acetate + NADH + H+ (R00710, EC 1.2.1.3). Catalysed by alcohol / (R,R)-butanediol / aldehyde dehydrogenase: GCM100_01790.
  Acetaldehyde <=> Acetate. Acetaldehyde + NADP+ + H2O <=> Acetate + NADPH + H+ (R00711, EC 1.2.1.-). Catalysed by aldehyde dehydrogenase: GCM100_02650.
  Acetyl phosphate <=> Acetate. Acetyl phosphate + H2O <=> Acetate + Orthophosphate (R00317, EC 3.6.1.7). Catalysed by acylphosphatase: GCM100_20300.
  Pyruvate <=> Acetyl-CoA. Pyruvate + CoA + NAD+ <=> Acetyl-CoA + CO2 + NADH + H+ (R00209, EC 1.2.1.104). Catalysed by pyruvate dehydrogenase E1 component: aceE (GCM100_28560); dihydrolipoyl dehydrogenase: GCM100_09070, lpdA; pyruvate dehydrogenase E2 component (dihydrolipoyllysine-residue acetyltransferase): GCM100_28570.
  Pyruvate <=> (R)-Lactate. (R)-Lactate + NAD+ <=> Pyruvate + NADH + H+ (R00704, EC 1.1.1.28). Catalysed by D-lactate dehydrogenase: ldhA (GCM100_28870).
  Pyruvate <=> L-Cysteine. L-Cysteine + H2O <=> Hydrogen sulfide + Pyruvate + Ammonia (R00782, EC 4.4.1.13). Catalysed by cysteine-S-conjugate beta-lyase: GCM100_21440.
  L-Cystine <=> Thiocysteine. L-Cystine + H2O <=> Pyruvate + Ammonia + Thiocysteine (R02408, EC 4.4.1.13). Catalysed by cysteine-S-conjugate beta-lyase: GCM100_21440.
  L-Cysteate <=> 3-Sulfopyruvate. L-Cysteate + 2-Oxoglutarate <=> 3-Sulfopyruvate + L-Glutamate (R02433, EC 2.6.1.1). Catalysed by aspartate aminotransferase: aatA.
  Pyruvate <=> D-Alanine. D-Alanine + 2-Oxoglutarate <=> Pyruvate + D-Glutamate (R01148, EC 2.6.1.21). Catalysed by D-alanine transaminase: GCM100_24260.
  D-Alanine <=> D-Alanyl-D-alanine. ATP + 2 D-Alanine <=> ADP + Orthophosphate + D-Alanyl-D-alanine (R01150, EC 6.3.2.4). Catalysed by D-alanine-D-alanine ligase: ddlB (GCM100_09240).
  Pyruvate <=> D-Alanine. D-Amino acid + Pyruvate <=> 2-Oxo acid + D-Alanine (R01344, EC 2.6.1.21). Catalysed by D-alanine transaminase: GCM100_24260.
  3-Sulfinylpyruvate <=> 3-Sulfino-L-alanine. 3-Sulfino-L-alanine + 2-Oxoglutarate <=> 3-Sulfinylpyruvate + L-Glutamate (R02619, EC 2.6.1.1). Catalysed by aspartate aminotransferase: aatA.
  L-Cysteine + [Enzyme]-cysteine <=> [Enzyme]-S-sulfanylcysteine. [Enzyme]-cysteine + L-Cysteine <=> [Enzyme]-S-sulfanylcysteine + L-Alanine (R07460, EC 2.8.1.7). Catalysed by cysteine desulfurase: iscS (GCM100_30480).
  Mercaptopyruvate <=> L-Cysteine. L-Cysteine + 2-Oxoglutarate <=> Mercaptopyruvate + Glutamate (R00896, EC 2.6.1.1). Catalysed by aspartate aminotransferase: aatA.
  Methylglyoxal <=> Hydroxyacetone. Methylglyoxal + NADPH + H+ <=> Hydroxyacetone + NADP+ (R02528, EC 1.1.1.-). Catalysed by NADP-dependent alcohol dehydrogenase: GCM100_02370.
  Phosphoenolpyruvate <=> Pyruvate. Nucleoside triphosphate + Pyruvate <=> NDP + Phosphoenolpyruvate (R02320, EC 2.7.1.40). Catalysed by pyruvate kinase: GCM100_12560.
  Oxaloacetate <=> L-Aspartate. L-Aspartate + H2O + Oxygen <=> Oxaloacetate + Ammonia + Hydrogen peroxide (R00357, EC 1.4.3.16). Catalysed by L-aspartate oxidase: nadB.
  Oxaloacetate <=> Pyruvate. Oxaloacetate + 2 Sodium cation <=> Pyruvate + CO2 + 2 Sodium cation (R12212, EC 7.2.4.2). Catalysed by oxaloacetate decarboxylase (Na+ extruding) subunit gamma: GCM100_28990; carboxybiotin decarboxylase: GCM100_28960.
  2-Oxoglutarate <=> Succinyl-CoA. 2-Oxoglutarate + CoA + NAD+ <=> Succinyl-CoA + CO2 + NADH + H+ (R08549, EC 1.2.1.105). Catalysed by dihydrolipoyl dehydrogenase: GCM100_09070, lpdA.
  5'-Methylthioadenosine <=> 5'-S-Methyl-5'-thioinosine. 5'-Methylthioadenosine + H2O <=> 5'-S-Methyl-5'-thioinosine + Ammonia (R09660, EC 3.5.4.31). Catalysed by 5-methylthioadenosine/S-adenosylhomocysteine deaminase: mtaD (GCM100_09870).
  5'-S-Methyl-5'-thioinosine <=> S-Methyl-5-thio-D-ribose 1-phosphate. 5'-S-Methyl-5'-thioinosine + Orthophosphate <=> Hypoxanthine + S-Methyl-5-thio-D-ribose 1-phosphate (R09668, EC 2.4.2.44). Catalysed by 5'-methylthioinosine phosphorylase: GCM100_07270.
  (S)-3-Hydroxyisobutyrate <=> (S)-Methylmalonate semialdehyde. (S)-3-Hydroxyisobutyrate + NAD+ <=> (S)-Methylmalonate semialdehyde + NADH + H+ (R05066, EC 1.1.1.31). Catalysed by 3-hydroxyisobutyrate dehydrogenase: ghr (GCM100_26480).
  (9Z,12Z,15Z)-Octadecatrienoic acid <=> Phosphatidylcholine. Phosphatidylcholine + H2O <=> 1-Acyl-sn-glycero-3-phosphocholine + (9Z,12Z,15Z)-Octadecatrienoic acid (R07859, EC 3.1.1.4). Catalysed by phospholipase A1/A2: GCM100_13010, GCM100_27460.
  Phosphatidylcholine <=> Phosphatidate. Phosphatidylcholine + H2O <=> Phosphatidate + Choline (R01310, EC 3.1.4.4). Catalysed by phospholipase D1/2: GCM100_25740.
  (9Z,12Z,15Z)-Octadecatrienoic acid <=> Phosphatidylcholine. Phosphatidylcholine + H2O <=> 2-Acyl-sn-glycero-3-phosphocholine + (9Z,12Z,15Z)-Octadecatrienoic acid (R07860, EC 3.1.1.32). Catalysed by phospholipase A1/A2: GCM100_13010, GCM100_27460.
  Phenylpyruvate <=> 2-Hydroxy-3-phenylpropenoate (R01378, EC 5.3.2.1). Catalysed by phenylpyruvate tautomerase: GCM100_26740.
  D-Phenylalanine <=> Phenylpyruvate. D-Phenylalanine + 2-Oxoglutarate <=> Phenylpyruvate + D-Glutamate (R01582, EC 2.6.1.21). Catalysed by D-alanine transaminase: GCM100_24260.
  L-Phenylalanine <=> 2-Phenylacetamide. L-Phenylalanine + Oxygen <=> 2-Phenylacetamide + CO2 (R00698, EC 1.11.1.21). Catalysed by catalase-peroxidase: katG2 (GCM100_15750).
  3-(4-Hydroxyphenyl)pyruvate <=> 2-Hydroxy-3-(4-hydroxyphenyl)propenoate (R03342, EC 5.3.2.1). Catalysed by phenylpyruvate tautomerase: GCM100_26740.
  (S)-4-Hydroxymandelate <=> 4-Hydroxyphenylglyoxylate. (S)-4-Hydroxymandelate + Oxygen <=> 4-Hydroxyphenylglyoxylate + Hydrogen peroxide (R06633, EC 1.1.3.46). Catalysed by 4-hydroxymandelate oxidase: GCM100_08640.
  4-Coumaryl alcohol <=> p-Hydroxyphenyl lignin (R04007, EC 1.11.1.21). Catalysed by catalase-peroxidase: katG2.
  Coniferyl alcohol <=> Guaiacyl lignin (R02596, EC 1.11.1.21). Catalysed by catalase-peroxidase: katG2.
  Sinapyl alcohol <=> Syringyl lignin (R03919, EC 1.11.1.21). Catalysed by catalase-peroxidase: katG2.
  Itaconate <=> Itaconyl-CoA. ATP + Itaconate + CoA <=> ADP + Orthophosphate + Itaconyl-CoA (R02404, EC 6.2.1.5). Catalysed by succinyl-CoA synthetase alpha subunit: sucD; succinyl-CoA synthetase beta subunit: GCM100_06060.
  GTP <=> GMP. GTP + H2O <=> GMP + Diphosphate (R00426, EC 3.6.1.9). Catalysed by nucleoside triphosphate diphosphatase: GCM100_02690.
  GTP <=> Guanosine 3'-diphosphate 5'-triphosphate. ATP + GTP <=> AMP + Guanosine 3'-diphosphate 5'-triphosphate (R00429, EC 2.7.6.5). Catalysed by GTP diphosphokinase / guanosine-3',5'-bis(diphosphate) 3'-diphosphatase: GCM100_21760.
  Guanosine 3'-diphosphate 5'-triphosphate <=> Guanosine 3',5'-bis(diphosphate). Guanosine 3'-diphosphate 5'-triphosphate + H2O <=> Guanosine 3',5'-bis(diphosphate) + Orthophosphate (R03409, EC 3.6.1.11, 3.6.1.40). Catalysed by exopolyphosphatase / guanosine-5'-triphosphate,3'-diphosphate pyrophosphatase: ppx (GCM100_17550).
  Guanosine 3',5'-bis(diphosphate) <=> GDP. Guanosine 3',5'-bis(diphosphate) + H2O <=> GDP + Diphosphate (R00336, EC 3.1.7.2). Catalysed by GTP diphosphokinase / guanosine-3',5'-bis(diphosphate) 3'-diphosphatase: GCM100_21760.
  GDP <=> GTP. GTP + Pyruvate <=> GDP + Phosphoenolpyruvate (R00430, EC 2.7.1.40). Catalysed by pyruvate kinase: GCM100_12560.
  Guanine <=> GMP. GMP + Diphosphate <=> Guanine + 5-Phospho-alpha-D-ribose 1-diphosphate (R01229, EC 2.4.2.8). Catalysed by hypoxanthine phosphoribosyltransferase: GCM100_07280.
  Xanthine <=> Xanthosine 5'-phosphate. Xanthosine 5'-phosphate + Diphosphate <=> Xanthine + 5-Phospho-alpha-D-ribose 1-diphosphate (R02142, EC 2.4.2.8). Catalysed by hypoxanthine phosphoribosyltransferase: GCM100_07280.
  Xanthosine 5'-phosphate <=> Xanthosine. Xanthosine 5'-phosphate + H2O <=> Xanthosine + Orthophosphate (R02719, EC 3.1.3.5). Catalysed by 5'-nucleotidase: GCM100_00010, GCM100_31070; 5'/3'-nucleotidase: surE.
  Xanthosine <=> Xanthine. Xanthosine + Orthophosphate <=> Xanthine + alpha-D-Ribose 1-phosphate (R02297, EC 2.4.2.1). Catalysed by purine/pyrimidine-nucleoside phosphorylase: GCM100_25250.
  dGTP <=> dGMP. dGTP + H2O <=> dGMP + Diphosphate (R01855, EC 3.6.1.-). Catalysed by XTP/dITP diphosphohydrolase: GCM100_21690.
  Deoxyguanosine <=> dGMP. dGMP + H2O <=> Deoxyguanosine + Orthophosphate (R01968, EC 3.1.3.5). Catalysed by 5'-nucleotidase: GCM100_00010, GCM100_31070; 5'/3'-nucleotidase: surE.
  Dihydrofolate <=> Folate. Dihydrofolate + NAD+ <=> Folate + NADH + H+ (R02235, EC 1.5.1.3). Catalysed by dihydrofolate reductase: GCM100_14860.
  Folate <=> Tetrahydrofolate. Tetrahydrofolate + 2 NAD+ <=> Folate + 2 NADH + 2 H+ (R00937, EC 1.5.1.3). Catalysed by dihydrofolate reductase: GCM100_14860.
  Tetrahydrofolate <=> 10-Formyltetrahydrofolate. 10-Formyltetrahydrofolate + H2O <=> Formate + Tetrahydrofolate (R00944, EC 3.5.1.10). Catalysed by formyltetrahydrofolate deformylase: purU (GCM100_07960).
  Tetrahydrofolate <=> 10-Formyltetrahydrofolate. L-Methionyl-tRNA + 10-Formyltetrahydrofolate <=> Tetrahydrofolate + N-Formylmethionyl-tRNA (R03940, EC 2.1.2.9). Catalysed by methionyl-tRNA formyltransferase: fmt (GCM100_15340).
  Tetrahydrofolate <=> 5,10-Methenyltetrahydrofolate. 5'-Phosphoribosylglycinamide + 5,10-Methenyltetrahydrofolate + H2O <=> 5'-Phosphoribosyl-N-formylglycinamide + Tetrahydrofolate (R04326, EC 2.1.2.2). Catalysed by phosphoribosylglycinamide formyltransferase 1: purN.
  Folate <=> Tetrahydrofolate. Tetrahydrofolate + 2 NADP+ <=> Folate + 2 NADPH + 2 H+ (R00940, EC 1.5.1.3). Catalysed by dihydrofolate reductase: GCM100_14860.
  Dihydrofolate <=> Folate. Dihydrofolate + NADP+ <=> Folate + NADPH + H+ (R02236, EC 1.5.1.3). Catalysed by dihydrofolate reductase: GCM100_14860.
  L-Methionine <=> Methanethiol. O-Acetyl-L-homoserine + Methanethiol <=> L-Methionine + Acetate (R00651, EC 2.5.1.49). Catalysed by O-acetylhomoserine (thiol)-lyase: metY (GCM100_02550).
  P1,P4-Bis(5'-adenosyl)tetraphosphate <=> ADP. P1,P4-Bis(5'-adenosyl)tetraphosphate + H2O <=> 2 ADP (R00125, EC 3.6.1.41). Catalysed by bis(5'-nucleosyl)-tetraphosphatase (symmetrical): apaH (GCM100_09640).
  AMP <=> Adenine. AMP + H2O <=> Adenine + D-Ribose 5-phosphate (R00182, EC 3.2.2.4). Catalysed by pyrimidine/purine-5'-nucleotide nucleosidase: GCM100_12270.
  AMP <=> Adenosine. ATP + Adenosine <=> ADP + AMP (R00185, EC 2.7.1.20). Catalysed by adenosine kinase: GCM100_09600.
  Adenosine <=> Adenine. Adenosine + Orthophosphate <=> Adenine + alpha-D-Ribose 1-phosphate (R01561, EC 2.4.2.1). Catalysed by purine-nucleoside/S-methyl-5'-thioadenosine phosphorylase / adenosine deaminase: yfiH; purine/pyrimidine-nucleoside phosphorylase: GCM100_25250.
  AMP <=> Adenine. AMP + Diphosphate <=> Adenine + 5-Phospho-alpha-D-ribose 1-diphosphate (R00190, EC 2.4.2.7). Catalysed by adenine phosphoribosyltransferase: apt (GCM100_28390).
  ATP <=> AMP. ATP + H2O <=> AMP + Diphosphate (R00087, EC 3.6.1.9). Catalysed by nucleoside triphosphate diphosphatase: GCM100_02690.
  dATP <=> dADP. dATP + Pyruvate <=> dADP + Phosphoenolpyruvate (R01138, EC 2.7.1.40). Catalysed by pyruvate kinase: GCM100_12560.
  dADP <=> dAMP. ATP + dAMP <=> ADP + dADP (R01547, EC 2.7.4.3). Catalysed by adenylate kinase: adk.
  dAMP <=> Deoxyadenosine. dAMP + H2O <=> Deoxyadenosine + Orthophosphate (R02088, EC 3.1.3.5). Catalysed by 5'-nucleotidase: GCM100_00010, GCM100_31070; 5'/3'-nucleotidase: surE.
  Cob(I)yrinate a,c diamide <=> Adenosyl cobyrinate a,c diamide. Cob(I)yrinate a,c diamide + ATP <=> Adenosyl cobyrinate a,c diamide + Triphosphate (R05220, EC 2.5.1.17). Catalysed by cob(I)alamin adenosyltransferase: cobO.
  1-(5'-Phosphoribosyl)-5-amino-4-imidazolecarboxamide <=> 5-Amino-4-imidazolecarboxyamide. 1-(5'-Phosphoribosyl)-5-amino-4-imidazolecarboxamide + Diphosphate <=> 5-Amino-4-imidazolecarboxyamide + 5-Phospho-alpha-D-ribose 1-diphosphate (R04378, EC 2.4.2.7). Catalysed by adenine phosphoribosyltransferase: apt.
  IMP <=> Hypoxanthine. IMP + Diphosphate <=> Hypoxanthine + 5-Phospho-alpha-D-ribose 1-diphosphate (R01132, EC 2.4.2.8). Catalysed by hypoxanthine phosphoribosyltransferase: GCM100_07280.
  Dimethylallyl diphosphate <=> tRNA containing 6-isopentenyladenosine. Dimethylallyl diphosphate + tRNA adenine <=> Diphosphate + tRNA containing 6-isopentenyladenosine (R01122, EC 2.5.1.75). Catalysed by tRNA dimethylallyltransferase: miaA (GCM100_26400).
  D-Fructose <=> D-Fructose 6-phosphate. ATP + D-Fructose <=> ADP + D-Fructose 6-phosphate (R00760, EC 2.7.1.4). Catalysed by fructokinase: scrK (GCM100_03310).
  D-Fructose 1-phosphate <=> Glycerone phosphate. D-Fructose 1-phosphate <=> Glycerone phosphate + D-Glyceraldehyde (R02568, EC 4.1.2.13). Catalysed by fructose-bisphosphate aldolase, class II: fba.
  D-Mannose <=> D-Mannose 6-phosphate. Protein N(pi)-phospho-L-histidine + D-Mannose <=> Protein histidine + D-Mannose 6-phosphate (R02630, EC 2.7.1.191). Catalysed by mannose PTS system EIIA component: GCM100_18670.
  beta-D-Glucose <=> beta-D-Glucose 6-phosphate. ATP + beta-D-Glucose <=> ADP + beta-D-Glucose 6-phosphate (R01600, EC 2.7.1.2). Catalysed by glucokinase: glk.
  CTP <=> CMP. CTP + H2O <=> CMP + Diphosphate (R00515, EC 3.6.1.9, 3.6.1.-). Catalysed by nucleoside triphosphate diphosphatase: GCM100_02690; nucleoside triphosphate pyrophosphatase: GCM100_06820.
  CMP <=> Cytosine. CMP + H2O <=> Cytosine + D-Ribose 5-phosphate (R00510, EC 3.2.2.10). Catalysed by pyrimidine/purine-5'-nucleotide nucleosidase: GCM100_12270.
  CMP <=> Cytidine. CMP + H2O <=> Cytidine + Orthophosphate (R00511, EC 3.1.3.5). Catalysed by 5'-nucleotidase: GCM100_00010, GCM100_31070; 5'/3'-nucleotidase: surE.
  Cytidine <=> Cytosine. Cytidine + Orthophosphate <=> Cytosine + alpha-D-Ribose 1-phosphate (R02296, EC 2.4.2.2). Catalysed by purine/pyrimidine-nucleoside phosphorylase: GCM100_25250.
  CDP <=> CMP. ATP + CMP <=> ADP + CDP (R00512, EC 2.7.4.25). Catalysed by CMP/dCMP kinase: cmk (GCM100_06220).
  dCTP <=> dUTP. dCTP + H2O <=> dUTP + Ammonia (R02325, EC 3.5.4.13). Catalysed by dCTP deaminase: dcd (GCM100_27950).
  dUDP <=> dUMP. ATP + dUMP <=> ADP + dUDP (R02098, EC 2.7.4.9). Catalysed by dTMP kinase: tmk.
  Glutaconyl-1-CoA <=> Crotonoyl-CoA. Glutaconyl-1-CoA <=> Crotonoyl-CoA + CO2 (R03028, EC 1.3.8.6, 7.2.4.5). Catalysed by carboxybiotin decarboxylase: GCM100_28960.
  D-Lysine <=> 6-Amino-2-oxohexanoate. D-Lysine + 2-Oxo acid <=> 6-Amino-2-oxohexanoate + D-Amino acid (R02851, EC 2.6.1.21). Catalysed by D-alanine transaminase: GCM100_24260.
  Cadaverine <=> 5-Aminopentanal. Cadaverine + H2O + Oxygen <=> 5-Aminopentanal + Ammonia + Hydrogen peroxide (R06740, EC 1.4.3.21). Catalysed by primary-amine oxidase: tynA (GCM100_27080).
  L-Serine <=> 5,10-Methylenetetrahydromethanopterin. L-Serine + 5,6,7,8-Tetrahydromethanopterin <=> 5,10-Methylenetetrahydromethanopterin + Glycine + H2O (R09099, EC 2.1.2.1). Catalysed by glycine hydroxymethyltransferase: GCM100_26490.
  N-Acetyl-D-glucosamine <=> N-Acetyl-alpha-D-glucosamine 1-phosphate. N-Acetyl-D-glucosamine + ATP <=> N-Acetyl-alpha-D-glucosamine 1-phosphate + ADP (R08968, EC 2.7.1.162, 2.7.1.-). Catalysed by N-acetylmuramate 1-kinase: GCM100_00080, GCM100_31140.
  Chitobiose <=> N-Acetyl-D-glucosamine. Chitobiose + H2O <=> 2 N-Acetyl-D-glucosamine (R00022, EC 3.2.1.52). Catalysed by beta-N-acetylhexosaminidase: nagZ (GCM100_04350).
  Uroporphyrinogen I <=> Coproporphyrinogen I. Uroporphyrinogen I <=> Coproporphyrinogen I + 4 CO2 (R04972, EC 4.1.1.37). Catalysed by uroporphyrinogen decarboxylase: hemE.
  Hydroxyproline <=> L-1-Pyrroline-3-hydroxy-5-carboxylate. Hydroxyproline + NAD+ <=> L-1-Pyrroline-3-hydroxy-5-carboxylate + NADH + H+ (R03291, EC 1.5.1.2). Catalysed by pyrroline-5-carboxylate reductase: proC.
  Hydroxyproline <=> L-1-Pyrroline-3-hydroxy-5-carboxylate. Hydroxyproline + NADP+ <=> L-1-Pyrroline-3-hydroxy-5-carboxylate + NADPH + H+ (R03293, EC 1.5.1.2). Catalysed by pyrroline-5-carboxylate reductase: proC.
  alpha-D-Ribose 1-phosphate <=> D-Ribose 5-phosphate (R01057, EC 5.4.2.2). Catalysed by phosphoglucomutase: GCM100_00040, GCM100_31100; phosphomannomutase / phosphoglucomutase: GCM100_11180.
  UMP <=> UTP. UTP + H2O <=> UMP + Diphosphate (R00662, EC 3.6.1.9, 3.6.1.-). Catalysed by nucleoside triphosphate diphosphatase: GCM100_02690; nucleoside triphosphate pyrophosphatase: GCM100_06820; UTP pyrophosphatase: GCM100_01000.
  UMP <=> Uridine. UMP + H2O <=> Uridine + Orthophosphate (R00963, EC 3.1.3.5). Catalysed by 5'-nucleotidase: GCM100_00010, GCM100_31070; 5'/3'-nucleotidase: surE.
  UMP <=> Uracil. UMP + Diphosphate <=> Uracil + 5-Phospho-alpha-D-ribose 1-diphosphate (R00966, EC 2.4.2.9). Catalysed by pyrimidine operon attenuation protein / uracil phosphoribosyltransferase: pyrR (GCM100_15260).
  UMP <=> Uracil. UMP + H2O <=> Uracil + D-Ribose 5-phosphate (R12955, EC 3.2.2.10). Catalysed by pyrimidine/purine-5'-nucleotide nucleosidase: GCM100_12270.
  Thiamin diphosphate <=> Thiamin triphosphate. Thiamin diphosphate + ADP <=> Thiamin triphosphate + AMP (R11319, EC 2.7.4.3). Catalysed by adenylate kinase: adk.
  Inositol 1-phosphate <=> myo-Inositol. Inositol 1-phosphate + H2O <=> myo-Inositol + Orthophosphate (R01185, EC 3.1.3.25). Catalysed by myo-inositol-1(or 4)-monophosphatase: GCM100_05990, GCM100_11450.
  Menaquinone <=> Menaquinol. Menaquinone + H+ + NADH <=> Menaquinol + NAD+ (R02964, EC 1.6.5.2). Catalysed by NAD(P)H dehydrogenase (quinone): GCM100_07060.
  2-Polyprenyl-6-methoxyphenol <=> 2-Polyprenyl-6-methoxy-1,4-benzoquinone. 2-Polyprenyl-6-methoxyphenol + Oxygen <=> 2-Polyprenyl-6-methoxy-1,4-benzoquinone + H2O (R08773, EC 1.14.13.-). Catalysed by 2-octaprenyl-6-methoxyphenol hydroxylase: ubiH.
  2-Polyprenyl-6-methoxy-1,4-benzoquinone <=> 2-Polyprenyl-3-methyl-6-methoxy-1,4-benzoquinone. 2-Polyprenyl-6-methoxy-1,4-benzoquinone + S-Adenosyl-L-methionine <=> 2-Polyprenyl-3-methyl-6-methoxy-1,4-benzoquinone + S-Adenosyl-L-homocysteine (R08774). Catalysed by demethylmenaquinone methyltransferase / 2-methoxy-6-polyprenyl-1,4-benzoquinol methylase: ubiE.
  2-Polyprenyl-3-methyl-6-methoxy-1,4-benzoquinone <=> 2-Polyprenyl-3-methyl-5-hydroxy-6-methoxy-1,4-benzoquinone. 2-Polyprenyl-3-methyl-6-methoxy-1,4-benzoquinone + Reduced acceptor + Oxygen <=> 2-Polyprenyl-3-methyl-5-hydroxy-6-methoxy-1,4-benzoquinone + Acceptor + H2O (R08775, EC 1.14.13.-). Catalysed by 3-demethoxyubiquinol 3-hydroxylase: coq7.
  Links Ubiquinol and Ubiquinone. 2 Ubiquinol + Oxygen + 4 H+ <=> 2 Ubiquinone + 2 H2O + 4 H+ (R11325, EC 7.1.1.7). Catalysed by cytochrome bd ubiquinol oxidase subunit I: cydA (GCM100_21490); cytochrome bd ubiquinol oxidase subunit II: cydB (GCM100_21480).
  meso-2,6-Diaminoheptanedioate <=> UDP-N-acetylmuramoyl-L-alanyl-gamma-D-glutamyl-meso-2,6-diaminopimelate. ATP + UDP-N-acetylmuramoyl-L-alanyl-D-glutamate + meso-2,6-Diaminoheptanedioate <=> ADP + Orthophosphate + UDP-N-acetylmuramoyl-L-alanyl-gamma-D-glutamyl-meso-2,6-diaminopimelate (R02788, EC 6.3.2.13). Catalysed by UDP-N-acetylmuramoyl-L-alanyl-D-glutamate--2,6-diaminopimelate ligase: murE (GCM100_09340).
  UDP-N-acetylmuramoyl-L-alanyl-gamma-D-glutamyl-meso-2,6-diaminopimelate <=> UDP-N-acetylmuramoyl-L-alanyl-D-glutamyl-6-carboxy-L-lysyl-D-alanyl-D-alanine. ATP + UDP-N-acetylmuramoyl-L-alanyl-gamma-D-glutamyl-meso-2,6-diaminopimelate + D-Alanyl-D-alanine <=> ADP + Orthophosphate + UDP-N-acetylmuramoyl-L-alanyl-D-glutamyl-6-carboxy-L-lysyl-D-alanyl-D-alanine (R04617, EC 6.3.2.10). Catalysed by UDP-N-acetylmuramoyl-tripeptide--D-alanyl-D-alanine ligase: murF (GCM100_09330).
  UDP-N-acetylmuramoyl-L-alanyl-D-glutamyl-6-carboxy-L-lysyl-D-alanyl-D-alanine <=> Undecaprenyl-diphospho-N-acetylmuramoyl-L-alanyl-D-glutamyl-meso-2,6-diaminopimeloyl-D-alanyl-D-alanine. UDP-N-acetylmuramoyl-L-alanyl-D-glutamyl-6-carboxy-L-lysyl-D-alanyl-D-alanine + di-trans,poly-cis-Undecaprenyl phosphate <=> UMP + Undecaprenyl-diphospho-N-acetylmuramoyl-L-alanyl-D-glutamyl-meso-2,6-diaminopimeloyl-D-alanyl-D-alanine (R05630, EC 2.7.8.13). Catalysed by phospho-N-acetylmuramoyl-pentapeptide-transferase: mraY (GCM100_09320).
  Undecaprenyl-diphospho-N-acetylmuramoyl-L-alanyl-D-glutamyl-meso-2,6-diaminopimeloyl-D-alanyl-D-alanine <=> Undecaprenyl-diphospho-N-acetylmuramoyl-(N-acetylglucosamine)-L-alanyl-D-glutamyl-meso-2,6-diaminopimeloyl-D-alanyl-D-alanine. Undecaprenyl-diphospho-N-acetylmuramoyl-L-alanyl-D-glutamyl-meso-2,6-diaminopimeloyl-D-alanyl-D-alanine + UDP-N-acetyl-alpha-D-glucosamine <=> Undecaprenyl-diphospho-N-acetylmuramoyl-(N-acetylglucosamine)-L-alanyl-D-glutamyl-meso-2,6-diaminopimeloyl-D-alanyl-D-alanine + UDP (R05032, EC 2.4.1.227). Catalysed by UDP-N-acetylglucosamine--N-acetylmuramyl-(pentapeptide) pyrophosphoryl-undecaprenol N-acetylglucosamine transferase: murG (GCM100_09280).
  UDP-glucose <=> D-Glucose 1-phosphate. UDP-glucose + H2O <=> UMP + D-Glucose 1-phosphate (R00287, EC 3.6.1.9). Catalysed by nucleoside triphosphate diphosphatase: GCM100_02690.
  Sucrose <=> D-Fructose. Sucrose + Amylose <=> D-Fructose + Amylose (R01823, EC 2.4.1.4). Catalysed by amylosucrase: GCM100_03300.
  O-Succinyl-L-homoserine <=> L-Homocysteine. O-Succinyl-L-homoserine + Hydrogen sulfide <=> L-Homocysteine + Succinate (R01288, EC 2.5.1.-). Catalysed by O-succinylhomoserine sulfhydrylase: metZ (GCM100_26980).
  3-Hydroxyanthranilate <=> Cinnavalininate. 2 3-Hydroxyanthranilate + 4 Oxygen <=> Cinnavalininate + 2 Superoxide + 2 Hydrogen peroxide + 2 H+ (R02670, EC 1.11.1.21, 1.11.1.6). Catalysed by catalase: GCM100_01740, katB (GCM100_09690), GCM100_25210; catalase-peroxidase: katG2.
  Nicotinate D-ribonucleotide <=> Deamino-NAD+. Deamino-NAD+ + H2O <=> AMP + Nicotinate D-ribonucleotide (R03004, EC 3.6.1.9). Catalysed by nucleoside triphosphate diphosphatase: GCM100_02690.
  Nicotinate D-ribonucleotide <=> Nicotinate D-ribonucleoside. Nicotinate D-ribonucleotide + H2O <=> Nicotinate D-ribonucleoside + Orthophosphate (R03346, EC 3.1.3.5). Catalysed by 5'-nucleotidase: GCM100_00010, GCM100_31070; 5'/3'-nucleotidase: surE.
  NAD+ <=> NADP+. ATP + NAD+ <=> ADP + NADP+ (R00104, EC 2.7.1.23). Catalysed by NAD+ kinase: nadK (GCM100_26210).
  dGDP <=> dGTP. dGTP + Pyruvate <=> dGDP + Phosphoenolpyruvate (R01858, EC 2.7.1.40). Catalysed by pyruvate kinase: GCM100_12560.
  dGDP <=> dGMP. ATP + dGMP <=> ADP + dGDP (R02090, EC 2.7.4.8). Catalysed by guanylate kinase: gmk.
  dCDP <=> dCMP. ATP + dCMP <=> ADP + dCDP (R01665, EC 2.7.4.25). Catalysed by CMP/dCMP kinase: cmk.
  L-Alanine <=> D-Alanine (R00401, EC 5.1.1.1). Catalysed by alanine racemase: alr (GCM100_09470).
  Formylmethanofuran <=> Formate. Formylmethanofuran + H2O <=> Formate + Methanofuran (R08060, EC 1.2.7.12). Catalysed by formylmethanofuran dehydrogenase subunit A: fwdA, GCM100_27670; formylmethanofuran dehydrogenase subunit B: GCM100_14910; formylmethanofuran dehydrogenase subunit C: GCM100_14940.
  Formate <=> CO2. Formate + NAD+ <=> H+ + CO2 + NADH (R00519, EC 1.17.1.9). Catalysed by formate dehydrogenase major subunit: fdsA (GCM100_05580); formate dehydrogenase iron-sulfur subunit: fdsB (GCM100_05590); formate dehydrogenase subunit delta: GCM100_05560; formate dehydrogenase subunit gamma: fdsG (GCM100_05600).
  5,10-Methenyltetrahydromethanopterin <=> 5,10-Methylenetetrahydromethanopterin. 5,10-Methylenetetrahydromethanopterin + NADP+ <=> 5,10-Methenyltetrahydromethanopterin + NADPH (R08059, EC 1.5.1.-). Catalysed by methylenetetrahydrofolate/methylenetetrahydromethanopterin dehydrogenase (NADP+): mtdA; methylene-tetrahydromethanopterin dehydrogenase: GCM100_12080.
  D-Arginine <=> 5-Guanidino-2-oxopentanoate. D-Arginine + 2-Oxo acid <=> 5-Guanidino-2-oxopentanoate + D-Amino acid (R02924, EC 2.6.1.21). Catalysed by D-alanine transaminase: GCM100_24260.
  Indole <=> L-Tryptophan. L-Serine + Indole <=> L-Tryptophan + H2O (R00674, EC 4.2.1.20). Catalysed by tryptophan synthase alpha chain: trpA; tryptophan synthase beta chain: trpB.
  Pyridoxal phosphate <=> Pyridoxamine phosphate. Pyridoxamine phosphate + H2O + Oxygen <=> Pyridoxal phosphate + Ammonia + Hydrogen peroxide (R00277, EC 1.4.3.5). Catalysed by pyridoxamine 5'-phosphate oxidase: pdxH.
  O-Phospho-L-serine <=> L-Cysteine. O-Phospho-L-serine + Hydrogen sulfide <=> L-Cysteine + Orthophosphate (R07274, EC 2.5.1.47). Catalysed by cysteine synthase: cysK.
  Thymine <=> Thymidine. Thymidine + Orthophosphate <=> Thymine + 2-Deoxy-D-ribose 1-phosphate (R01570, EC 2.4.2.2). Catalysed by purine/pyrimidine-nucleoside phosphorylase: GCM100_25250.
  dTTP <=> dTMP. dTTP + H2O <=> dTMP + Diphosphate (R11323, EC 3.6.1.9, 3.6.1.-). Catalysed by nucleoside triphosphate diphosphatase: GCM100_02690; nucleoside triphosphate pyrophosphatase: GCM100_06820.
  dTMP <=> Thymine. dTMP + H2O <=> Thymine + 2-Deoxy-D-ribose 1-phosphate (R12956, EC 3.2.2.10). Catalysed by pyrimidine/purine-5'-nucleotide nucleosidase: GCM100_12270.
  Thymidine <=> dTMP. dTMP + H2O <=> Thymidine + Orthophosphate (R01569, EC 3.1.3.5). Catalysed by 5'-nucleotidase: GCM100_00010, GCM100_31070; 5'/3'-nucleotidase: surE.
  7,8-Diaminononanoate <=> 8-Amino-7-(carboxyamino)nonanoate. 7,8-Diaminononanoate + CO2 <=> 8-Amino-7-(carboxyamino)nonanoate (R12933, EC 6.3.3.3). Catalysed by dethiobiotin synthetase: GCM100_21910.
  Biotin <=> Biotinyl-5'-AMP. ATP + Biotin <=> Diphosphate + Biotinyl-5'-AMP (R01074, EC 6.3.4.15). Catalysed by BirA family transcriptional regulator, biotin operon repressor / biotin---[acetyl-CoA-carboxylase] ligase: GCM100_07090.
  Biotinyl-5'-AMP <=> Holo-[carboxylase]. Biotinyl-5'-AMP + Apo-[carboxylase] <=> AMP + Holo-[carboxylase] (R05145, EC 6.3.4.15). Catalysed by BirA family transcriptional regulator, biotin operon repressor / biotin---[acetyl-CoA-carboxylase] ligase: GCM100_07090.

This pathway is Metabolic pathways - Methylophaga marina.
KEGG pathway mmaf01100
